De Novo Triacylglycerol Biosynthesis TG(14:0/18:2(9Z,12Z)/20:2(11Z,14Z)) (SMP0032425, PW033324)

Organism: Homo sapiens
Category: Metabolic

Summary
A triglyceride (TG, triacylglycerol, TAG, or triacylglyceride) is an ester derived from glycerol and three fatty acids. Triglycerides are the main constituents of body fat in humans and other animals, as well as vegetable fat. They are also present in the blood to enable the bidirectional transference of adipose fat and blood glucose from the liver, and are a major component of human skin oils. (Wikipedia) De novo biosynthesis of triglycerides is also known as the phosphatidic acid pathway, and it is mainly associated with the liver and adipose tissue. All membrane-localized enzymes are coloured dark green in the image. First, dihydroxyacetone phosphate (or glycerone phosphate) from glycolysis is used by the cytosolic enzyme glycerol-3-phosphate dehydrogenase [NAD(+)] to synthesize sn-glycerol 3-phosphate. Second, the mitochondrial outer membrane enzyme glycerol-3-phosphate acyltransferase esterifies an acyl-group to the sn-1 position of sn-glycerol 3-phosphate to form 1-acyl-sn-glycerol 3-phosphate (lysophosphatidic acid or LPA). The next three steps are localized to the endoplasmic reticulum membrane. The enzyme 1-acyl-sn-glycerol-3-phosphate acyltransferase converts LPA into phosphatidic acid (1,2-diacyl-sn-glycerol 3-phosphate) by esterifying an acyl-group to the sn-2 position of the glycerol backbone. Next, magnesium-dependent phosphatidate phosphatase catalyzes the conversion of phosphatidic acid into diacylglycerol. Last, the enzyme diacylglycerol O-acyltransferase synthesizes triacylglycerol from diacylglycerol and a fatty acyl-CoA.

Steps
1. NADH + Dihydroxyacetone phosphate + Hydrogen Ion => NAD + Glycerol 3-phosphate; enzyme: Glycerol-3-phosphate dehydrogenase [NAD(+)], cytoplasmic (GPD1)
2. Tetradecanoyl-CoA + Glycerol 3-phosphate => Coenzyme A + LPA(14:0/0:0); enzyme: Glycerol-3-phosphate acyltransferase 1, mitochondrial (GPAM)
3. Linoleoyl-CoA + LPA(14:0/0:0) => Coenzyme A + PA(14:0/18:2(9Z,12Z)); enzyme: 1-acyl-sn-glycerol-3-phosphate acyltransferase alpha (AGPAT1)
4. Water + PA(14:0/18:2(9Z,12Z)) => DG(14:0/18:2(9Z,12Z)/0:0) + Phosphate; enzyme: Phosphatidate phosphatase LPIN1 (LPIN1)
5. DG(14:0/18:2(9Z,12Z)/0:0) + Eicosadienoyl-CoA => Coenzyme A + TG(14:0/18:2(9Z,12Z)/20:2(11Z,14Z)); enzyme: Diacylglycerol O-acyltransferase 1 (DGAT1)

Linked pathways
Glycolysis via Dihydroxyacetone phosphate

Proteins
Glycerol-3-phosphate acyltransferase 1, mitochondrial (GPAM, Q9HCL2); Glycerol-3-phosphate dehydrogenase [NAD(+)], cytoplasmic (GPD1, P21695); 1-acyl-sn-glycerol-3-phosphate acyltransferase alpha (AGPAT1, Q99943); Diacylglycerol O-acyltransferase 1 (DGAT1, O75907); Phosphatidate phosphatase LPIN1 (LPIN1, Q14693)

Metabolites
Coenzyme A; DG(14:0/18:2(9Z,12Z)/0:0); Dihydroxyacetone phosphate; Eicosadienoyl-CoA; Glycerol 3-phosphate; Hydrogen Ion; LPA(14:0/0:0); Linoleoyl-CoA; NAD; NADH; PA(14:0/18:2(9Z,12Z)); Phosphate; TG(14:0/18:2(9Z,12Z)/20:2(11Z,14Z)); Tetradecanoyl-CoA; Water

References
PMID 18238778, PMID 21873652, PMID 16214399, PMID 8944226, PMID 24549054, PMID 7772607, PMID 14702039, PMID 17974005